Nitrogen metabolism in an organism or community that the file does not name
Subsystem of bin3.mdl (vicru93/Community-scale-metabolic-modelling-in-AD), a genome-scale metabolic model of an organism or community that the file does not name. It holds 4 reactions and 8 genes.
The model file names no subsystems; reactions are grouped by the subsystem or pathway that their identifiers have in BiGG, VMH, KEGG or MetaCyc, so a group may be only a fragment of its pathway.

reaction | equation | compartment | EC | gene rule | PMID
rxn01806_c0: nitrous-oxide:NAD+ oxidoreductase | NADH [cytosol] + H+ [cytosol] + 2 NO [extracellular space] => H2O [cytosol] + NAD [cytosol] + Nitrous oxide [extracellular space] | several | 1.7.1.14 | bin3_IDBA_re-assembly_contigs.fa_assembly.RAST.CDS.1761_mRNA and bin3_IDBA_re-assembly_contigs.fa_assembly.RAST.CDS.932 and bin3_IDBA_re-assembly_contigs.fa_assembly.RAST.CDS.932_mRNA and bin3_IDBA_re-assembly_contigs.fa_assembly.RAST.CDS.1761 | -
rxn00102_c0: carbonate hydro-lyase (carbon-dioxide-forming) | H+ + H2CO3 <=> H2O + CO2 | cytosol | 4.2.1.1 | bin3_IDBA_re-assembly_contigs.fa_assembly.RAST.CDS.1354 and bin3_IDBA_re-assembly_contigs.fa_assembly.RAST.CDS.1354_mRNA | -
rxn00109_c0: ammonia:NAD+ oxidoreductase | H2O + NAD + NH3 <=> NADH + 2 H+ + Hydroxylamine | cytosol | 1.7.1.10, 1.7.99.1 | bin3_IDBA_re-assembly_contigs.fa_assembly.RAST.CDS.1629 and bin3_IDBA_re-assembly_contigs.fa_assembly.RAST.CDS.1629_mRNA | -
rxn05064_c0: carbamate hydro-lyase | 2 H+ + Carbamate => CO2 + NH3 | cytosol | 4.2.1.104, 3.5.1.110 | - | -